One subsystem of AGORA 1.03 Ruminococcus lactaris ATCC 29176, a genome-scale metabolic model of Ruminococcus lactaris ATCC 29176: 5 reactions and 7 genes.

- H2O + Lactose -> D-Galactose + D-glucose in the cytosol. b-galactosidase (EC 3.2.1.108, 3.2.1.23), encoded by 471875.6.peg.1236 or 471875.6.peg.2410 or 471875.6.peg.495 or 471875.6.peg.512.
- ATP + D-Galactose -> ADP + (2R,3R,4S,5R,6R)-3,4,5-trihydroxy-6-(hydroxymethyl)oxan-2-yl phosphate + H+ in the cytosol. Galactokinase, encoded by 471875.6.peg.565.
- (2R,3R,4S,5R,6R)-3,4,5-trihydroxy-6-(hydroxymethyl)oxan-2-yl phosphate + H+ + UTP <-> Diphosphate + UDP-D-galactose(2-) in the cytosol. Galactose-1-Phosphate Uridylyltransferase (EC 2.7.7.10, 2.7.7.64), encoded by 471875.6.peg.564.
- UDPglucose <-> UDP-D-galactose(2-) in the cytosol. UDPglucose 4-Epimerase (EC 5.1.3.2), encoded by 471875.6.peg.443.
- (2R,3R,4S,5R,6R)-3,4,5-trihydroxy-6-(hydroxymethyl)oxan-2-yl phosphate + UDPglucose <-> D-Glucose 1-phosphate + UDP-D-galactose(2-) in the cytosol. UDPglucose-Hexose-1-Phosphate Uridylyltransferase (EC 2.7.7.12), no gene assigned.

Subsystem: Galactose metabolism